Glyoxylate and dicarboxylate metabolism in Microcystis aeruginosa PCC 7941
Subsystem of Microcystis_aeruginosa_PCC_7941_net_KBase_model (jackmeersman/ComputationalBiologyResearch), a genome-scale metabolic model of Microcystis aeruginosa PCC 7941. It holds 10 reactions and 10 genes.
The model file names no subsystems; reactions are grouped by the subsystem or pathway that their identifiers have in BiGG, VMH, KEGG or MetaCyc, so a group may be only a fragment of its pathway.

- NAD + Glycerate <=> NADH + H+ + Tartronate semialdehyde in the cytosol_0. Glycerate NAD oxidoreductase (EC 1.1.1.60), encoded by ((kb|g.26112.CDS.2774 or kb|g.26112.CDS.3703)) or ((kb|g.26112.CDS.2774 or kb|g.26112.CDS.3703)).
- NADP + Glycerate <=> NADPH + H+ + Tartronate semialdehyde in the cytosol_0. Glycerate NADP oxidoreductase (EC 1.1.1.60), encoded by ((kb|g.26112.CDS.2774 or kb|g.26112.CDS.3703)) or ((kb|g.26112.CDS.3703 or kb|g.26112.CDS.2774)).
- NADP + (R)-3-Hydroxybutanoyl-CoA <=> NADPH + H+ + Acetoacetyl-CoA in the cytosol_0. 3 Hydroxybutanoyl CoA NADP oxidoreductase (EC 1.1.1.36), encoded by ((kb|g.26112.CDS.81)) or ((kb|g.26112.CDS.81)).
- ATP + CoA + Oxalate <=> PPi + AMP + Oxalyl-CoA in the cytosol_0. Oxalate:CoA ligase (AMP-forming) (EC 6.2.1.8), encoded by kb|g.26112.CDS.3764.
- H2O + 10-Formyltetrahydrofolate => Formate + H+ + Tetrahydrofolate in the cytosol_0. 10-Formyltetrahydrofolate amidohydrolase (EC 3.5.1.10), encoded by kb|g.26112.CDS.3045.
- NAD + Formate => NADH + CO2 in the cytosol_0. Formate:NAD+ oxidoreductase (EC 1.17.1.9, 1.2.1.2), encoded by kb|g.26112.CDS.4708.
- NAD + Glycine + Tetrahydrofolate <=> NADH + CO2 + NH3 + 5-10-Methylenetetrahydrofolate in the cytosol_0. glycine synthase (EC 1.4.4.2, 1.8.1.4, 2.1.2.10), encoded by kb|g.26112.CDS.4193.
- 2 L-Glutamate + 2 Oxidizedferredoxin <=> 2-Oxoglutarate + L-Glutamine + 2 H+ + 2 Reducedferredoxin in the cytosol_0. L-Glutamate:ferredoxin oxidoreductase (transaminating) (EC 1.4.7.1), encoded by kb|g.26112.CDS.3711.
- CO2 + 2-Hydroxy-3-oxoadipate <=> 2-Oxoglutarate + Glyoxalate + H+ in the cytosol_0. 2 oxoglutarate glyoxylate succinaldehydetransferase decarboxylating (EC 2.2.1.5), encoded by kb|g.26112.CDS.514.
- H2O + 2-Phosphoglycolate => Phosphate + Glycolate in the cytosol_0. 2-Phosphoglycolate phosphohydrolase (EC 3.1.3.18), encoded by kb|g.26112.CDS.4510.